One subsystem of 44749.0 (lanl/friendlyNets), a genome-scale metabolic model of Sporobacter termitidis: 3 reactions and 3 genes.
The model file names no subsystems; reactions are grouped by the subsystem or pathway that their identifiers have in BiGG, VMH, KEGG or MetaCyc, so a group may be only a fragment of its pathway.

reaction | equation | compartment | EC | gene rule | PMID
dTTP:alpha-D-glucose-1-phosphate thymidylyltransferase | Glucose-1-phosphate + TTP => PPi + dTDPglucose | cytosol | 2.7.7.24 | SHH59494.1 | -
dTDPglucose 4,6-hydro-lyase | dTDPglucose => dTDP-4-oxo-6-deoxy-D-glucose + H2O | cytosol | 4.2.1.46 | SHH59460.1 | -
1D-myo-Inositol 3-phosphate phosphohydrolase | Inositol 3-phosphate + H2O => Phosphate + L-Inositol | cytosol | 3.1.3.25 | SHH76898.1 | -

Subsystem: Streptomycin biosynthesis